Reduced_model_CF_ZeLa_P6_Bio148 (LewisLabUCSD/iCHO3K): STARCH AND SUCROSE METABOLISM
Organism: an organism or community that the file does not name
9 reactions and 9 genes.

- h2o + 2 NAD+ + udpglucose => 3 H+ + 2 NADH + udp-d-glucuronate in the cytosol. UDPglucose 6-dehydrogenase (EC 1.1.1.22), encoded by LOC100767827.
- 8 udpglucose + tyr-194 of apo-glycogenin protein (primer for glycogen synthesis) => 8 H+ + 8 udp c9h11n2o12p2 + primed glycogenin (glycogenin-8[1,4-glc]) in the cytosol. glycogenin self-glucosylation, encoded by (Gyg1 and Gys2) or (Gyg1 and Gys1).
- 3 udpglucose + primed glycogenin (glycogenin-8[1,4-glc]) => 3 H+ + 3 udp c9h11n2o12p2 + glycogen, structure 1 (glycogenin-11[1,4-glc]) in the cytosol. glycogen synthase (ggn -> glygn1), encoded by (Gyg1 and Gys2) or (Gyg1 and Gys1).
- glycogen, structure 1 (glycogenin-11[1,4-glc]) => glycogen, structure 2 (glycogenin-1,6-{7[1,4-glc], 4[1,4-glc]}) in the cytosol. 1,4-alpha-glucan branching enzyme (glygn1 -> glygn2), encoded by Gbe1.
- 3 phosphate + glycogen, structure 2 (glycogenin-1,6-{7[1,4-glc], 4[1,4-glc]}) => 3 d-glucose 1-phosphate + phosphorylase-limit dextrin (glycogenin-1,6{4[1,4-glc], 4[1,4-glc]}) in the cytosol. glycogen phosphorylase (glygn2 -> dxtrn), encoded by Pygl or Pygb or Pygm.
- h2o + phosphorylase-limit dextrin (glycogenin-1,6{4[1,4-glc], 4[1,4-glc]}) => d-glucose + glycogen, structure 3 (glycogenin-7[1,4-glc]) in the cytosol. glycogen debranching enzyme, encoded by Agl.
- 7 h2o + glycogen, structure 3 (glycogenin-7[1,4-glc]) => 7 d-glucose + tyr-194 of apo-glycogenin protein (primer for glycogen synthesis) in the cytosol. Glycogen Phosphorylase (Amyls -> Glc-D), encoded by Pygb or Pygl or Pygm.
- 7 phosphate + glycogen, structure 3 (glycogenin-7[1,4-glc]) => 7 d-glucose 1-phosphate + tyr-194 of apo-glycogenin protein (primer for glycogen synthesis) in the cytosol. glycogen phosphorylase (amyls -> glc-D), encoded by Pygl or Pygb or Pygm.
- 7 phosphate + glycogen, structure 3 (glycogenin-7[1,4-glc]) => 7 d-glucose 1-phosphate + primed glycogenin (glycogenin-8[1,4-glc]) in the cytosol. Glycogen Phosphorylase, encoded by Pygb or Pygl or Pygm.

Genes: Gyg1, Gys2, Gys1, Gbe1, Agl, Pygl, Pygb, Pygm, LOC100767827